One subsystem of 2702.333 (emmamglass/bacterialvaginosis_interactions), a genome-scale metabolic model of Gardnerella vaginalis: 6 reactions and 5 genes.
The model file names no subsystems; reactions are grouped by the subsystem or pathway that their identifiers have in BiGG, VMH, KEGG or MetaCyc, so a group may be only a fragment of its pathway.
Gene identifiers with a prefix, such as atm:ANT_25940, appear to be sequence matches in KEGG and can belong to other species.

reaction | equation | compartment | EC | gene rule | PMID
5-fluorouridine:phosphate alpha-D-ribosyltransferase | Ribose 1-phosphate + 5-FU -> 5-Fluorouridine + Phosphate | cytosol | 2.4.2.3 | atm:ANT_25940 | -
6-Methylthiopurine 5'-Monophosphate Ribonucleotide:Diphosphate Phospho-D-Ribosyltransferase | 6-Methylmercaptopurine + PRPP <-> 6-Methylthioinosine-5'-monophosphate + PPi + H+ | cytosol | 2.4.2.8 | gva:HMPREF0424_1133 | -
6-Thioinosine 5'-Monophosphate:Diphosphate Phospho-D-Ribosyltransferase | Mercaptopurine + PRPP <-> 6-Thioinosine 5'-monophosphate + PPi + H+ | cytosol | 2.4.2.8 | gva:HMPREF0424_1133 | -
6-thioinosine 5'-monophosphate:NAD+ oxidoreductase | 6-Thioinosine 5'-monophosphate + H2O + NAD <-> 6-Thioxanthine 5'-monophosphate + NADH + H+ | cytosol | 1.1.1.205 | gva:HMPREF0424_0814 or gva:HMPREF0424_1082 | -
6-Thioxanthine 5'-Monophosphate:L-Glutamine Amido-Ligase (Amp-Forming) | 6-Thioxanthine 5'-monophosphate + H2O + ATP + L-Glutamine <-> 6-Thioguanosine monophosphate + PPi + AMP + L-Glutamate + 3 H+ | cytosol | 6.3.5.2 | gva:HMPREF0424_0626 | -
6-Thioguanosine Monophosphate:Diphosphate Phospho-D-Ribosyltransferase | Thioguanine + PRPP <-> PPi + H+ + 6-Thioguanosine monophosphate | cytosol | 2.4.2.8 | gva:HMPREF0424_1133 | -

Genes: atm:ANT_25940, gva:HMPREF0424_0626, gva:HMPREF0424_0814, gva:HMPREF0424_1082, gva:HMPREF0424_1133

Subsystem: Drug metabolism - other enzymes